One subsystem of Path2Models BMID000000142181, a genome-scale metabolic model of Ilumatobacter coccineum YM16-304: 1 reaction and 2 genes.
The model assigns no subsystems; reactions are grouped by the KEGG pathway of their KEGG reaction, so a group may be only a fragment of its pathway. Arrows are two-way because the pipeline did not curate directions.

1. dTDPglucose 4,6-hydro-lyase, EC 4.2.1.46
   H2O + dTDP-4-dehydro-6-deoxy-alpha-D-glucose ⇌ dTDP-alpha-D-glucose  (intracellular)
   Genes: YM304_22060 or YM304_28720

Genes: YM304_22060, YM304_28720

Subsystem: Biosynthesis of vancomycin group antibiotics